glycolysis and gluconeogenesis in an organism or community that the file does not name
Subsystem of new_model_v2 (LewisLabUCSD/celegans_reconciliation), a genome-scale metabolic model of an organism or community that the file does not name. It holds 18 reactions and 17 genes.

1. Fructose-bisphosphate aldolase, EC 4.1.2.13
   D-Fructose 1,6-bisphosphate <-> Dihydroxyacetone phosphate + Glyceraldehyde 3-phosphate  (nucleus)
   Genes: T05D4.1
   Note: proteins: T05D4.1

2. Fructose-bisphosphate aldolase, EC 4.1.2.13
   D-Fructose 1,6-bisphosphate <-> Dihydroxyacetone phosphate + Glyceraldehyde 3-phosphate  (cytosol)
   Genes: (F01F1.12) or (T05D4.1)
   Evidence: PMID 18383023, 16980394
   Note: proteins: MONOMER909-2928, T05D4.1

3. Glyceraldehyde 3-phosphate dehydrogenase (phosphorylating), EC 1.2.1.12
   Glyceraldehyde 3-phosphate + Phosphate + Nicotinamide adenine dinucleotide <-> H+ + 3-Phospho-D-glyceroyl phosphate + Nicotinamide adenine dinucleotide - reduced  (cytosol)
   Genes: (K10B3.8) or (K10B3.8) or (K10B3.7) or (K10B3.7) or (T09F3.3) or (T09F3.3) or (F33H1.2) or (F33H1.2)
   Evidence: PMID 2716055, 18383023, 19381582
   Note: proteins: MONOMER909-859, K10B3.7, T09F3.3, F33H1.2

4. Phosphoglycerate kinase, EC 2.7.2.3
   ATP + 3-Phospho-D-glycerate <-> ADP + H+ + 3-Phospho-D-glyceroyl phosphate  (cytosol)
   Genes: T03F1.3
   Note: proteins: T03F1.3

5. Glucose-1-phosphatase, EC 3.1.3.10
   D-Glucose 1-phosphate + H2O -> alpha-D-Glucose + Phosphate  (cytosol)

6. Phosphoglycerate mutase, EC 5.4.2.1
   3-Phospho-D-glycerate <-> D-Glycerate 2-phosphate  (cytosol)
   Genes: F57B10.3
   Evidence: PMID 19381582
   Note: proteins: MONOMER909-4436

7. Phosphopyruvate hydratase, EC 4.2.1.11
   D-Glycerate 2-phosphate <-> H2O + Phosphoenolpyruvate  (cytosol)
   Genes: (T21B10.2) or (T21B10.2)
   Evidence: PMID 16980394, 17115034
   Note: proteins: MONOMER909-3495

8. Pyruvate kinase, EC 2.7.1.40
   ADP + 2 H+ + Phosphoenolpyruvate -> ATP + Pyruvate  (cytosol)
   Genes: (F25H5.3) or (ZK593.1)
   Evidence: PMID 18383023
   Note: proteins: MONOMER909-4268, ZK593.1

9. Pyruvate,water dikinase, EC 2.7.9.2
   ATP + H2O + Pyruvate -> 3 H+ + AMP + Phosphate + Phosphoenolpyruvate  (cytosol)
   Genes: T21C9.6
   Note: proteins: T21C9.6

10. Phosphoenolpyruvate carboxylase, EC 4.1.1.31
   H+ + Phosphate + Oxaloacetate <-> H2O + Phosphoenolpyruvate + CO2  (cytosol)

11. Malate dehydrogenase (oxaloacetate decarboxylating), EC 1.1.1.38
   Nicotinamide adenine dinucleotide + L-Malate <-> Nicotinamide adenine dinucleotide - reduced + CO2 + Pyruvate  (cytosol)

12. Malate dehydrogenase (oxaloacetate decarboxylating) (NADP+), EC 1.1.1.40
   Nicotinamide adenine dinucleotide phosphate + L-Malate <-> CO2 + Pyruvate + Nicotinamide adenine dinucleotide phosphate - reduced  (cytosol)
   Genes: Y48B6A.12
   Note: proteins: Y48B6A.12

13. Fructose-bisphosphatase, EC 3.1.3.11
   D-Fructose 1,6-bisphosphate + H2O -> D-Fructose 6-phosphate + Phosphate  (cytosol)
   Genes: K07A3.1
   Evidence: PMID 18383023, 16157872
   Note: proteins: K07A3.1

14. Phosphopyruvate hydratase, EC 4.2.1.11
   D-Glycerate 2-phosphate <-> H2O + Phosphoenolpyruvate  (mitochondrion)
   Genes: T21B10.2
   Evidence: PMID 16980394, 17115034
   Note: proteins: MONOMER909-3495

15. Phosphoenolpyruvate carboxykinase (GTP), EC 4.1.1.32
   Oxaloacetate + GTP -> CO2 + GDP + Phosphoenolpyruvate  (mitochondrion)
   Genes: W05G11.6
   Note: proteins: MONOMER909-3216

16. Phosphoenolpyruvate carboxykinase (GTP), EC 4.1.1.32
   GTP + Oxaloacetate -> Phosphoenolpyruvate + GDP + CO2  (cytosol)
   Genes: (W05G11.6) or (R11A5.4) or (H04M03.1)
   Evidence: PMID 19398339, 19360094, 18383023
   Note: proteins: MONOMER909-3216, MONOMER909-4360, H04M03.1

17. Malate dehydrogenase (oxaloacetate decarboxylating) (NADP+), EC 1.1.1.40
   Nicotinamide adenine dinucleotide phosphate + L-Malate <-> Pyruvate + CO2 + Nicotinamide adenine dinucleotide phosphate - reduced  (mitochondrion)
   Genes: Y48B6A.12
   Note: proteins: Y48B6A.12

18. Phosphoenolpyruvate carboxykinase (ATP), EC 4.1.1.49
   ATP + Oxaloacetate -> ADP + H+ + Phosphoenolpyruvate + CO2  (cytosol)
   Genes: H04M03.1
   Note: proteins: H04M03.1

Genes: T05D4.1, F01F1.12, T03F1.3, F57B10.3, F25H5.3, ZK593.1, K07A3.1, T21B10.2, T21C9.6, W05G11.6, R11A5.4, H04M03.1, Y48B6A.12, K10B3.8, K10B3.7, T09F3.3, F33H1.2